AGORA2 Lactobacillus acidophilus ATCC 4796, a genome-scale metabolic model of Lactobacillus acidophilus ATCC 4796: subsystems with one or two reactions
Reactions are grouped by the subsystem they have in other AGORA2 strains.

Benzoate degradation
1. 4-oxalocrotonate tautomerase, EC 5.3.2.6
   2-Hydroxymuconate <=> 4-Oxalocrotonate  (cytoplasm)
   Genes: 525306.3.peg.1035
2. 4-carboxymuconolactone decarboxylase, EC 4.1.1.44
   2-Carboxy-2,5-dihydro-5-oxofuran-2-acetate + H+ => 5-Oxo-4,5-dihydrofuran-2-acetate + CO2  (cytoplasm)
   Genes: 525306.3.peg.133 or 525306.3.peg.154

Tryptophan metabolism
1. Acetyl Coenzyme A C-Acetyltransferase, EC 2.3.1.9
   2 Acetyl-CoA <=> Acetoacetyl-CoA + CoA  (cytoplasm)
   Genes: 525306.3.peg.306 or 525306.3.peg.306
2. L-Tryptophan Decarboxy-Lyase, EC 4.1.1.28
   H+ + L-tryptophan => CO2 + Tryptamine  (cytoplasm)

Glutathione metabolism
1. Alanyl Aminopeptidase (Cys-Gly), EC 3.4.11.1, 3.4.11.2, 3.4.11.23, 3.4.13.-, 3.4.13.18
   L-cysteinylglycine + H2O => L-cysteine + Glycine  (cytoplasm)
   Genes: 525306.3.peg.1029 or 525306.3.peg.303

Terpenoid backbone biosynthesis
1. 1-deoxy-D-xylulose 5-phosphate synthase, EC 4.1.3.37
   Glyceraldehyde 3-phosphate + H+ + Pyruvate => CO2 + 1-deoxy-D-xylulose 5-phosphate  (cytoplasm)
   Genes: 525306.3.1444.peg

Heparan sulfate degradation
1. B-galactosidase (Lactulose)
   H2O + Lactulose => D-Fructose + D-Galactose  (cytoplasm)
   Genes: 525306.3.1159_13.peg or 525306.3.1160_14.peg

Lipopolysaccharide biosynthesis
1. Glucosyltransferase IV, reversible, EC 2.4.1.-
   phosphate + Sucrose <=> D-Fructose + D-Glucose 1-phosphate  (cytoplasm)
   Genes: 525306.3.peg.1131 or 525306.3.peg.195

Glutamate metabolism
1. glutamate racemase, EC 5.1.1.3
   D-Glutamate <=> L-glutamate  (cytoplasm)
   Genes: 525306.3.1512.peg
2. Glutamine Synthetase, EC 6.3.1.2
   ATP + L-glutamate + Ammonium => ADP + L-glutamine + H+ + phosphate  (cytoplasm)
   Genes: 525306.3.29_18.peg

tRNA Charging
1. Glutamyl-tRNA synthetase, EC 6.1.1.17
   ATP + L-glutamate + tRNA (Glu) => AMP + L-Glutamyl-tRNA(Glu) + Diphosphate  (cytoplasm)
   Genes: 525306.3.peg.1436

Glyoxylate and dicarboxylate metabolism
1. Glycolate dehydrogenase (NAD), EC 1.1.1.26
   glyoxylate + H+ + NADH => glycolate + NAD+  (cytoplasm)
   Genes: 525306.3.peg.612
2. Glycolate Dehydrogenase (NADP), EC 1.1.1.79
   glyoxylate + H+ + NADPH => glycolate + NADP+  (cytoplasm)
   Genes: 525306.3.peg.612

Tetrahydrobiopterin metabolism
1. GTP Cyclohydrolase I, EC 3.5.4.16
   GTP + H2O => 7,8-dihydroneopterin 3-triphosphate(4-) + Formate + H+  (cytoplasm)

Selenoamino acid metabolism
1. Cystathionine Gamma-Lyase, EC 4.4.1.1
   H2O + selenomethionine <=> 2-Oxobutanoate + Methaneselenol + Ammonium  (cytoplasm)
   Genes: 525306.3.791.peg or 525306.3.792.peg

Phenylalanine metabolism
1. L-arogenate:2-oxoglutarate aminotransferase, EC 2.6.1.57
   L-Arogenate + Oxaloacetate <=> L-aspartate + Prephenate  (cytoplasm)
   Genes: 525306.3.418_21.peg
2. Phenylalanine Transaminase, EC 2.6.1.1, 2.6.1.42, 2.6.1.5, 2.6.1.57, 2.6.1.58, 2.6.1.9
   2-Oxoglutarate + L-phenylalanine <=> L-glutamate + keto-phenylpyruvate  (cytoplasm)
   Genes: 525306.3.418_21.peg

Oxidative phosphorylation
1. Inorganic Diphosphatase, EC 3.6.1.1
   H2O + Diphosphate => H+ + 2 phosphate  (cytoplasm)
   Genes: 525306.3.peg.828

Propanoate metabolism
1. Phosphate acetyltransferase, EC 2.3.1.8
   phosphate + Propanoyl-CoA => CoA + Propanoyl phosphate  (cytoplasm)
   Genes: 525306.3.peg.384
2. Propionate kinase, EC 2.7.2.1
   ADP + Propanoyl phosphate <=> ATP + Propionate  (cytoplasm)
   Genes: 525306.3.peg.153 or 525306.3.peg.1685 or 525306.3.peg.21 or 525306.3.peg.415

Butanoate metabolism
1. succinate-semialdehyde dehydrogenase (NAD), reversible, EC 1.2.1.16, 1.2.1.24
   H2O + NAD+ + Succinic semialdehyde <=> 2 H+ + NADH + Succinate  (cytoplasm)
   Genes: 525306.3.peg.1915
2. succinate-semialdehyde dehydrogenase (NADP), reversible, EC 1.2.1.16
   H2O + NADP+ + Succinic semialdehyde <=> 2 H+ + NADPH + Succinate  (cytoplasm)
   Genes: 525306.3.peg.1915

ROS detoxification
1. hydrogen peroxide reductase (thioredoxin), EC 1.11.1.7
   Hydrogen peroxide + Reduced thioredoxin => 2 H2O + Oxidized thioredoxin  (cytoplasm)
   Genes: 525306.3.peg.1509

Others
1. Peptide-methionine thioredoxin-disulfide S-oxidoreductase
   H2O + Peptide-L-methionine + Oxidized thioredoxin <=> Peptide-L-methionine (R)-S-oxide + Reduced thioredoxin  (cytoplasm)
   Genes: 525306.3.peg.1064

Sulfur metabolism
1. Thioredoxin reductase (EC 1.8.1.9)
   H+ + NADPH + Oxidized thioredoxin <=> NADP+ + Reduced thioredoxin  (cytoplasm)
   Genes: 525306.3.peg.1528 or 525306.3.peg.1661 or 525306.3.peg.357

Tyrosine metabolism
1. Tyrosine Transaminase, EC 2.6.1.1, 2.6.1.5, 2.6.1.57, 2.6.1.9
   2-Oxoglutarate + L-tyrosine <=> 3-(4-hydroxyphenyl)pyruvate + L-glutamate  (cytoplasm)
   Genes: 525306.3.418_21.peg

Unassigned
1. ATP:(R)-Glycerate 3-Phosphotransferase Ec:2.7.1.31
   ATP + D-glycerate => 3-Phospho-D-glycerate + ADP + H+  (cytoplasm)
   Genes: 525306.3.peg.399